Peptide metabolism in Staphylococcus aureus B40950
Subsystem of AGORA2 Staphylococcus aureus B40950, a genome-scale metabolic model of Staphylococcus aureus B40950, version 2.01. It holds 18 reactions and 3 genes.

reaction | equation | compartment | EC | gene rule | PMID
ALAASP1c: Hydrolysis of L-alanyl-L-aspartate | L-alanyl-L-aspartate + H2O <-> L-alanine + L-aspartate | cytosol | 3.4.11.23 | U1I_RS13130 or U1I_RS08210 or U1I_RS11090 | -
ALAGLN1c: Hydrolysis of L-alanyl-L-glutamine | L-alanyl-L-glutamine + H2O <-> L-alanine + L-glutamine | cytosol | 3.4.11.23 | U1I_RS13130 or U1I_RS08210 or U1I_RS11090 | -
ALAGLU1c: Hydrolysis of L-alanyl-L-glutamate | L-alanyl-L-glutamate + H2O <-> L-alanine + L-glutamate | cytosol | 3.4.11.23 | U1I_RS13130 or U1I_RS08210 or U1I_RS11090 | -
ALAGLY1c: Hydrolysis of L-alanylglycine | L-alanylglycine + H2O <-> L-alanine + Glycine | cytosol | 3.4.11.23 | U1I_RS13130 or U1I_RS08210 or U1I_RS11090 | -
ALAHIS1c: Hydrolysis of L-alanyl-L-histidine | L-alanyl-L-histidine + H2O <-> L-alanine + L-histidine | cytosol | 3.4.11.23 | U1I_RS13130 or U1I_RS08210 or U1I_RS11090 | -
ALALEU1c: Hydrolysis of L-alanyl-L-leucine | L-alanyl-L-leucine + H2O <-> L-alanine + L-leucine | cytosol | 3.4.11.23 | U1I_RS13130 or U1I_RS08210 or U1I_RS11090 | -
ALATHR1c: Hydrolysis of L-alanyl-L-threonine | L-alanyl-L-threonine + H2O <-> L-alanine + L-threonine | cytosol | 3.4.11.23 | U1I_RS13130 or U1I_RS08210 or U1I_RS11090 | -
METALA1c: Hydrolysis of L-methionyl-L-alanine | H2O + L-methionyl-L-alanine <-> L-alanine + L-methionine | cytosol | 3.4.11.23 | U1I_RS13130 or U1I_RS08210 or U1I_RS11090 | -
GLYMET1c: Hydrolysis of Glycyl-L-methionine | Glycyl-L-methionine + H2O <-> Glycine + L-methionine | cytosol | 3.4.11.23 | U1I_RS13130 or U1I_RS08210 or U1I_RS11090 | -
GLYASN1c: Hydrolysis of Glycyl-L-asparagine | Glycyl-L-asparagine + H2O <-> L-asparagine + Glycine | cytosol | 3.4.11.23 | U1I_RS13130 or U1I_RS08210 or U1I_RS11090 | -
GLYASP1c: Hydrolysis of Glycyl-L-aspartate | Glycyl-L-aspartate + H2O <-> L-aspartate + Glycine | cytosol | 3.4.11.23 | U1I_RS13130 or U1I_RS08210 or U1I_RS11090 | -
GLYGLN1c: Hydrolysis of Glycyl-L-glutamine | Glycyl-L-glutamine + H2O <-> L-glutamine + Glycine | cytosol | 3.4.11.23 | U1I_RS13130 or U1I_RS08210 or U1I_RS11090 | -
GLYGLU1c: Hydrolysis of Glycyl-L-glutamate | Glycyl-L-glutamate + H2O <-> L-glutamate + Glycine | cytosol | 3.4.11.23 | U1I_RS13130 or U1I_RS08210 or U1I_RS11090 | -
GLYLEUHYDROc: Hydrolysis of Glycylleucine | Glycylleucine + H2O <-> Glycine + L-leucine | cytosol | 3.4.11.2 | U1I_RS13130 or U1I_RS08210 or U1I_RS11090 | -
GLYPHEHYc: Hydrolysis of Glycylphenylalanine | Glycylphenylalanine + H2O <-> Glycine + L-phenylalanine | cytosol | 3.4.11.2 | U1I_RS13130 or U1I_RS08210 or U1I_RS11090 | -
GLYPROPRO1c: Hydrolysis of Prolylglycine | Glycylproline + H2O <-> Glycine + L-proline | cytosol | 3.4.13.18 | U1I_RS13130 or U1I_RS08210 or U1I_RS11090 | -
GLYTYR1c: Hydrolysis of Glycyl-L-tyrosine | Glycyl-L-tyrosine + H2O <-> Glycine + L-tyrosine | cytosol | 3.4.11.23 | U1I_RS13130 or U1I_RS08210 or U1I_RS11090 | -
AMPTASEGC: Gly-Cys aminopeptidase | Gly-Cys + H2O -> L-cysteine + Glycine | cytosol | - | U1I_RS13130 or U1I_RS08210 or U1I_RS11090 | -